AGORA 1.03 Rhodococcus equi ATCC 33707: genome-scale metabolic model of Rhodococcus equi ATCC 33707
AGORA reconstructs the metabolism of human gut microbes semi-automatically (Magnusdottir et al. 2017, PMID 27893703).

The model has 1576 reactions, 1300 metabolites and 1245 genes. Metabolites by compartment: cytosol 1135, extracellular space 165.

Subsystems (reactions, genes):
- Transport, extracellular: 182, 116
- Exchange/demand reaction: 173, 114
- Fatty acid synthesis: 169, 147
- Glycerophospholipid metabolism: 149, 22
- Nucleotide interconversion: 68, 45
- Cell wall biosynthesis: 45, 30
- Valine, leucine, and isoleucine metabolism: 39, 93
- Vitamin B12 metabolism: 38, 39
- Glycolysis/gluconeogenesis: 32, 63
- Folate metabolism: 30, 22
- Lipopolysaccharide biosynthesis: 29, 3
- Arginine and proline metabolism: 28, 30
- Phenylalanine metabolism: 26, 32
- Citric acid cycle: 23, 31
- NAD metabolism: 22, 18
- Methionine and cysteine metabolism: 21, 25
- Reactions with no subsystem: 21, 44
- Pentose phosphate pathway: 20, 24
- Pyruvate metabolism: 19, 42
- Peptide metabolism: 18, 7
- Histidine metabolism: 18, 30
- Terpenoid backbone biosynthesis: 18, 10
- Glycine, serine, alanine, and threonine metabolism: 17, 43
- Tryptophan metabolism: 15, 30
- Vitamin B2 metabolism: 15, 17
- Pyrimidine synthesis: 15, 15
- Purine catabolism: 14, 13
- Ubiquinone and other terpenoid-quinone biosynthesis: 14, 15
- Propanoate metabolism: 13, 71
- CoA synthesis: 12, 13
- Vitamin B6 metabolism: 12, 15
- Purine synthesis: 12, 14
- Starch and sucrose metabolism: 12, 13
- Lysine metabolism: 11, 10
- Tyrosine metabolism: 11, 26
- Butanoate metabolism: 11, 47
- Glutamate metabolism: 11, 25
- Pyrimidine catabolism: 11, 8
- Glyoxylate and dicarboxylate metabolism: 11, 24
- Alanine and aspartate metabolism: 10, 14
- Heme synthesis: 10, 10
- Fructose and mannose metabolism: 10, 11
- Fatty acid oxidation: 9, 23
- Aminosugar metabolism: 9, 11
- Biotin metabolism: 9, 8
- Thiamine metabolism: 9, 6
- Sulfur metabolism: 8, 24
- Nitrogen metabolism: 8, 7
- Benzoate degradation: 7, 10
- Pentose and glucuronate interconversions: 7, 9
- Urea cycle: 7, 9
- Galactose metabolism: 6, 9
- Unassigned: 6, 15
- beta-Alanine metabolism: 5, 13
- Oxidative phosphorylation: 5, 11
- Cholesterol metabolism: 5, 5
- Nucleotide salvage pathway: 4, 4
- Inositol phosphate metabolism: 4, 2
- Bile acid metabolism: 3, 4
- Miscellaneous: 3, 7
- Selenoamino acid metabolism: 3, 4
- ROS detoxification: 3, 9
- Aminobenzoate degradation: 2, 2
- Glutathione metabolism: 2, 9
- Nucleotide sugar metabolism: 2, 6
- tRNA Charging: 2, 3
- Squalene and cholesterol synthesis: 2, 2
- Bile acid synthesis: 2, 17
- Ascorbate and aldarate metabolism: 1, 4
- Tetrahydrobiopterin metabolism: 1, 1
- Biosynthesis of siderophore group nonribosomal peptides: 1, 1
- Taurine and hypotaurine metabolism: 1, 1
- O-Glycan degradation: 1, 2
- Vitamin A metabolism: 1, 16
- Lipoate metabolism: 1, 1
- Others: 1, 1
- CoA catabolism: 1, 1

Biomass reaction biomass499: 0.0030965 10-Formyltetrahydrofolate + 0.0030965 2-Demethylmenaquinone 8 + 0.0030965 5-Methyltetrahydrofolate + 0.0030965 acyl carrier protein + 0.025011 Peptidoglycan polymer (n subunits) + 0.0030965 Adenosylcobalamin + 0.42793 L-alanine + 0.0030965 S-Adenosyl-L-methionine + 0.2467 L-argininium(1+) + 0.20083 L-asparagine + 0.20083 L-aspartate(1-) + 40.1102 ATP + 0.0030965 calcium(2+) + 0.0030965 Chloride + 0.010648 cardiolipin (tetraoctadecanoyl, n-C18:0) + 0.010648 cardiolipin (14-methyl-hexadecanoyl, anteiso-C17) + 0.010648 cardiolipin (15-methyl-hexadecanoyl, iso-C17) + 0.0030965 Coenzyme A + 0.0030965 Co2+ + 0.025011 core oligosaccharide lipid A + 0.084104 CTP + 0.0030965 Cu2+ + 0.076146 L-cysteine + 0.010006 dATP + 0.022029 dCTP + 0.022029 dGTP + DNA replication + 0.010006 dTTP + 0.0030965 Flavin adenine dinucleotide oxidized + 0.0030965 Fe2+ + 0.0030965 Fe3+ + 0.21909 L-glutamine + 0.21909 L-glutamate(1-) + 0.50987 Glycine + 0.0030965 Reduced glutathione + 0.13541 GTP + 35.5403 Water + 0.079264 L-histidine + 0.2418 L-isoleucine + 0.0030965 potassium + 0.37539 L-leucine + 0.28544 L-lysinium(1+) + 0.1278 L-methionine + 0.0030965 magnesium + 0.0030965 Mn2+ + 0.0030965 Menaquinone 8 + 0.0030965 Nicotinamide adenine dinucleotide + 0.0030965 Nicotinamide adenine dinucleotide phosphate + 0.010648 phosphatidylethanolamine (dioctadecanoyl, n-C18:0) + 0.010648 Phosphatidylethanolamine (14-methyl-hexadecanoyl, anteiso-C17) + 0.010648 Phosphatidylethanolamine (15-methyl-hexadecanoyl, iso-C17) + 0.010648 Phosphatidylglycerol (dioctadecanoyl, n-C18:0) + 0.010648 Phosphatidylglycerol (14-methyl-hexadecanoyl, anteiso-C17) + 0.010648 Phosphatidylglycerol (15-methyl-hexadecanoyl, iso-C17) + 0.15452 L-phenylalanine + 0.0030965 Protoheme + 0.18435 L-proline + Protein biosynthesis + 0.0030965 Putrescine + 0.0030965 Pyridoxal 5-phosphate + 0.0030965 Ubiquinone-8 + 0.0030965 Riboflavin + RNA transcription + 0.17946 L-serine + 0.0030965 Siroheme + 0.0030965 sulfate + 0.0030965 Spermidine + 0.0030965 5,6,7,8-Tetrahydrofolate + 0.0030965 Thiamine diphosphate + 0.21107 L-threonine + 0.047202 L-tryptophan + 0.12068 L-tyrosine + 0.025011 Undecaprenyl diphosphate + 0.090832 UTP + 0.35223 L-valine + 0.0030965 Zinc => 0.025011 Peptidoglycan polymer (n-1 subunits) + 40 ADP + 0.0030965 apoprotein + Produced biomass + 0.0030965 Cobinamide + 0.0030965 5,6-Dimethylbenzimidazole + 40 proton + 39.9969 hydrogenphosphate + 0.48459 Diphosphate